1308.1128 (emmamglass/ProbioticsAndWomensHealth), a genome-scale metabolic model of Streptococcus thermophilus: subsystems with one or two reactions
The model file names no subsystems; reactions are grouped by the subsystem or pathway that their identifiers have in BiGG, VMH, KEGG or MetaCyc, so a group may be only a fragment of its pathway.
Identifiers like vei:Veis_0353 are KEGG genes, often of other species, which seem to stand in for this genome's matching genes.

Styrene degradation
- H2O + Acrylamide → NH3 + Acrylate in the cytosol. Acrylamidase (EC 3.5.1.4), encoded by vei:Veis_0353 or ssr:SALIVB_1013 or lagg:B0E33_10030 or ssah:HSISS4_00959.
- 3-Vinylcatechol + O2 → 2-Hydroxy-6-oxoocta-2,4,7-trienoate + H+ in the cytosol. rxn03704 (EC 1.13.11.2), encoded by stc:str1365 or ste:STER_1320 or egv:EGCR1_08680.

Chloroalkane and chloroalkene degradation
- cis-3-Chloro-2-propene-1-ol + NAD ⇌ cis-3-Chloroallyl aldehyde + NADH + H+ in the cytosol. cis-3-Chloro-2-propene-1-ol:NAD+ oxidoreductase (EC 1.1.1.1), encoded by seqi:A6J79_08630 or strs:SSAL8618_09610 or stc:str1884 or stc:str1881 or stn:STND_0859 or stl:stu0882 or stl:stu0936 or stl:stu1882 or stj:SALIVA_1949.

Naphthalene degradation
- (2-Naphthyl)methanol + NAD ⇌ 2-Naphthaldehyde + NADH + H+ in the cytosol. Alcohol:Nad+ Oxidoreductase (EC 1.1.1.1), encoded by seqi:A6J79_08630 or strs:SSAL8618_09610 or stc:str1884 or stc:str1881 or stn:STND_0859 or stl:stu0882 or stl:stu0936 or stl:stu1882 or stj:SALIVA_1949.
- 1-Naphthalenemethanol + NAD ⇌ 1-Naphthaldehyde + NADH + H+ in the cytosol. 1-Hydroxymethylnaphthalene:Nad+ Oxidoreductase (EC 1.1.1.1), encoded by seqi:A6J79_08630 or strs:SSAL8618_09610 or stc:str1884 or stc:str1881 or stn:STND_0859 or stl:stu0882 or stl:stu0936 or stl:stu1882 or stj:SALIVA_1949.

Fatty Acid Degradation
- 1-Alcohol + NAD ⇌ RCHO + NADH + H+ in the cytosol. primary_alcohol:NAD+ oxidoreductase (EC 1.1.1.1, 1.1.1.71), encoded by seqi:A6J79_08630 or strs:SSAL8618_09610 or stc:str1884 or stc:str1881 or stn:STND_0859 or stl:stu0882 or stl:stu0936 or stl:stu1882 or stj:SALIVA_1949.
- Crotonyl-CoA + H2O ⇌ (S)-3-Hydroxybutyryl-CoA in the cytosol. Probable Enoyl-Coa Hydratase/Isomerase (EC 4.2.1.-, 4.2.1.17, 4.2.1.55), encoded by dex:HWD60_13890.

Tyrosine metabolism
- 3,4-Dihydroxymandelaldehyde + NADH + H+ ⇌ 3,4-Dihydroxyphenylethyleneglycol + NAD in the cytosol. 3,4-Dihydroxyphenylglycolaldehyde Reductase (EC 1.1.1.1), encoded by seqi:A6J79_08630 or strs:SSAL8618_09610 or stc:str1884 or stc:str1881 or stn:STND_0859 or stl:stu0882 or stl:stu0936 or stl:stu1882 or stj:SALIVA_1949.
- 2 p-hydroxyphenylpyruvate + O2 → 2 4-Hydroxyphenylacetate + 2 CO2 in the cytosol. 4-Hydroxyphenylpyruvate:oxygen oxidoreductase (decarboxylating) (EC 1.2.3.13), no gene assigned.

Butirosin and neomycin biosynthesis
- FMNH2 + NAD ⇌ NADH + FMN + H+ in the cytosol. FMNH2:NAD+ oxidoreductase (EC 1.5.1.-, 1.5.1.29, 1.5.1.39), encoded by ljf:FI9785_1677 or lhh:LBH_1580 or law:LACWKB8_0277.
- NADPH + FMN + H+ ⇌ NADP + FMNH2 in the cytosol. FMN reductase (EC 1.5.1.-, 1.5.1.29, 1.5.1.38), encoded by sths:AVT04_09095.

Biotin metabolism
- BIOT + ATP → Biotinyl-5-AMP + PPi in the cytosol. Biotin:CoA ligase (AMP-forming) (EC 6.2.1.11, 6.3.4.10, 6.3.4.11), encoded by wci:WS105_0555 or stl:stu1173.
- Apo-[carboxylase] + Biotinyl-5-AMP ⇌ Holo-[carboxylase] + AMP + 2 H+ in the cytosol. Biotinyl-5'-AMP:apo-[carboxylase] ligase (AMP-forming) (EC 6.3.4.10, 6.3.4.11, 6.3.4.15), encoded by wci:WS105_0555 or stl:stu1173.

Taurine and hypotaurine metabolism
- ATP + Acetate ⇌ Acetylphosphate + ADP in the cytosol. Acetate Kinase (Ec:2.7.2.1) (EC 2.7.2.15), encoded by stc:str1857 or achr:C2U31_11105.
- Phosphate + Acetyl-CoA ⇌ CoA + Acetylphosphate in the cytosol. Acetyl-Coa:Phosphate Acetyltransferase (EC 2.3.1.8), encoded by stl:stu1455.

Chlorocyclohexane and chlorobenzene degradation
- Chloroacetic acid + H2O ⇌ Cl- + H+ + Glycolate in the cytosol. Chloroacetic acid halidohydrolase (EC 3.8.1.2, 3.8.1.3), encoded by lsl:LSL_0676.
- 4-Chlorocatechol + O2 → 5-Chloro-2-hydroxymuconic semialdehyde + H+ in the cytosol. rxn03706 (EC 1.13.11.2), encoded by stc:str1365 or ste:STER_1320 or egv:EGCR1_08680.

beta-Alanine metabolism
- 3-Hydroxypropanoyl-CoA ⇌ Acrylyl-CoA + H2O in the cytosol. 3-Hydroxypropionyl-CoA hydro-lyase (EC 4.2.1.116, 4.2.1.17), encoded by dex:HWD60_13890.

unsaturated, even numbered fatty acid beta-oxidation
- 3-Hydroxybutanoyl-CoA ⇌ H2O + Crotonyl-CoA in the cytosol. Atech2 (EC 4.2.1.119, 4.2.1.17, 4.2.1.55), encoded by dex:HWD60_13890.

molybdenum cofactor biosynthesis
- Molybdopterin + ATP ⇌ 5'-O-{[({[(5aR,8R,9aR)-2-amino-4-oxo-6-sulfanyl-7-sulfido-3,5,5a,8,9a,10-hexahydro-4H-pyrano[3,2-g]pteridin-8-yl]methoxy}phosphinato)oxy]phosphinato}adenosine + PPi in the cytosol. ATP:molybdopterin adenylyltransferase (EC 2.7.7.75), encoded by rpne:NCTC8284_03738.
- Molybdate + 5'-O-{[({[(5aR,8R,9aR)-2-amino-4-oxo-6-sulfanyl-7-sulfido-3,5,5a,8,9a,10-hexahydro-4H-pyrano[3,2-g]pteridin-8-yl]methoxy}phosphinato)oxy]phosphinato}adenosine + H+ ⇌ Mo-molybdopterin + H2O + AMP in the cytosol. Adenylyl-Molybdopterin:Molybdate Molybdate Transferase (Amp-Forming) (EC 2.10.1.1), encoded by lxl:KDY119_02433 or aai:AARI_04680 or iva:Isova_2221.

Glycerolipid metabolism
- Phosphatidylglycerol + Diglucosyl-diacylglycerol ⇌ Glycerophosphoglycoglycerolipid + 1,2-Diacyl-sn-glycerol in the cytosol. Phosphatidylglycerol:Membrane-Derived-Oligosaccharide-D-Glucose Glycerophosphotransferase (EC 2.7.8.20), encoded by stc:str0636.
- 1,2-Diacyl-sn-glycerol + ATP ⇌ 1,2-diacyl-sn-glycerol 3-phosphate + ADP + H+ in the cytosol. ATP:1,2-diacylglycerol 3-phosphotransferase (EC 2.7.1.107), encoded by stc:str1553 or pll:I858_005360 or apr:Apre_0330 or phar:NCTC13077_00249.

Aminoacyl-tRNA biosynthesis
- Glu-tRNA(Gln) + H2O + ATP + L-Glutamine ⇌ Gln-tRNA(Gln) + ADP + Phosphate + L-Glutamate + H+ in the cytosol. Glu-Trna(Gln):L-Glutamine Amido-Ligase(Adp-Forming) (EC 6.3.5.7), encoded by ste:STER_1592 or stc:str1626 or stc:str1625.
- Asn-tRNA(Asn) + ADP + Phosphate + L-Glutamate + 2 H+ ⇌ Asp-tRNA(Asn) + H2O + ATP + L-Glutamine in the cytosol. Asp-tRNA(Asn):L-glutamine amido-ligase (ADP-forming) (EC 6.3.5.6), encoded by ste:STER_1592 or stc:str1626 or stc:str1625.

Carbon fixation in photosynthetic organisms
- D-fructose-6-phosphate + Glyceraldehyde3-phosphate ⇌ D-Xylulose5-phosphate + D-Erythrose4-phosphate in the cytosol. Transketolase, Putative (EC 2.2.1.1), encoded by stn:STND_0301 or apv:Apar_0129.
- D-Erythrose4-phosphate + Glycerone-phosphate ⇌ Sedoheptulose 1,7-bisphosphate in the cytosol. Sedoheptulose 1,7-Bisphosphate D-Glyceraldehyde-3-Phosphate-Lyase (EC 4.1.2.-, 4.1.2.13), encoded by stc:str1899.

Phenylpropanoid biosynthesis
- 5-Hydroxyferuloyl-CoA + S-Adenosyl-L-methionine ⇌ Sinapoyl-CoA + S-Adenosyl-homocysteine + H+ in the cytosol. S-Adenosyl-L-Methionine:Caffeoyl-Coa 3-O-Methyltransferase (EC 2.1.1.104), encoded by cbae:COR50_09245.
- beta-D-Glucosyl-2-coumarinate + H2O ⇌ 2-Coumarinate + beta-D-Glucose in the cytosol. Beta-D-Glucosyl-2-Coumarinate Glucohydrolase (EC 3.2.1.21), encoded by now:GBF35_11770.

Limonene and pinene degradation
- (4S,7R)-4-Isopropenyl-7-methyl-2-oxo-oxepanone + H2O → (3S)-6-Hydroxy-3-isopropenyl-heptanoate + H+ in the cytosol. 4-isopropenyl-7-methyloxepan-2-one lactonohydrolase (EC 3.1.1.83), encoded by lmoi:VV02_08280.

Caprolactam degradation
- 2-Oxepanone + H2O → 6-Hydroxyhexanoate + H+ in the cytosol. epsilon-Caprolactone lactonohydrolase (EC 3.1.1.-, 3.1.1.17), encoded by lmoi:VV02_08280.

Nitrogen metabolism
- Carbamate + ATP ⇌ ADP + Carbamoylphosphate in the cytosol. ATP:carbamate phosphotransferase (EC 2.7.2.2), encoded by haxi:HAALTHF_04080n or stc:str0526 or stc:str0527.
- Ethylnitronate + O2 + H+ + FMNH2 ⇌ Nitrite + H2O + FMN + Acetaldehyde in the cytosol. ethylnitronate:oxygen 2-oxidoreductase (nitrite-forming) (EC 1.13.12.16), encoded by abut:Ami103574_14870.

Biosynthesis of ansamycins
- Aminofructose 6-phosphate + ribose-5-phosphate ⇌ Iminoerythrose 4-phosphate + Sedoheptulose7-phosphate in the cytosol. 1-deoxy-1-imino-D-erythrose 4-phosphate synthase (EC 2.2.1.1), encoded by stn:STND_0301 or apv:Apar_0129.

pyruvate fermentation to acetate and lactate I
- NAD + CoA + Pyruvate ⇌ NADH + CO2 + Acetyl-CoA in the cytosol. Pyruvate Dehydrogenase (EC 1.2.1.-, 1.2.1.M10, 1.2.4.1), encoded by stl:stu1049 or stl:stu1048 or stc:str1050 or stc:str1051.

superpathway of cytosolic glycolysis (plants), pyruvate dehydrogenase and TCA cycle
- NAD + CoA + 2-Oxoglutarate ⇌ NADH + CO2 + Succinyl-CoA in the cytosol. 2-Oxoglutarate dehydrogenase complex (EC 1.2.1.M9, 1.2.4.2, 1.8.1.4), encoded by stl:stu1048.

Lipopolysaccharide biosynthesis
- UDP-2,3-bis(3-hydroxytetradecanoyl)glucosamine + Lipid X ⇌ Lipid A disaccharide + UDP in the cytosol. Udp-2,3-Bis(3-Hydroxytetradecanoyl)Glucosamine:2,3-Bis-(3-Hydroxytetradecanoyl)-Alpha-D-Glucosaminyl-1-Phosphate 2,3-Bis(3-Hydroxytetradecanoyl)-Glucosaminyltransferase (EC 2.4.1.182), encoded by bacc:BRDCF_p905.
- KDO + CTP → CMP-KDO + PPi + H+ in the cytosol. CTP:3-deoxy-D-manno-octulosonate cytidylyltransferase (EC 2.7.7.38), encoded by lyj:FKV23_08795.

N-Glycan biosynthesis
- GDP-mannose + Dolichyl phosphate + H+ ⇌ Dolichyl phosphate D-mannose + GDP in the cytosol. GDPmannose:dolichyl-phosphate O-beta-D-mannosyltransferase (EC 2.4.1.83), encoded by mag:amb1082 or pys:Py04_0124 or caqu:CAQU_06245.

Lipoic acid metabolism
- (R)-Lipoic acid + ATP → PPi + Lipoyl-AMP in the cytosol. ATP:lipoate adenylyltransferase (EC 2.7.7.63), encoded by stc:str1009.
- Lipoyl-AMP + Apoprotein ⇌ Protein N6-(lipoyl)lysine + AMP + 2 H+ in the cytosol. rxn07585 (EC 2.7.7.63), encoded by stc:str1009.

Glycosphingolipid biosynthesis - ganglio series
- GM2 + H2O ⇌ N-Acetyl-beta-D-galactosamine + GM3 in the cytosol. N-Acetyl-D-galactosaminyl-(N-acetylneuraminyl)-D-galactosyl-D- glucosylceramide N-acetylhexosaminohydrolase (EC 3.2.1.52), encoded by fbe:FF125_09250.

enterobacterial common antigen biosynthesis
- UDP-N-acetylglucosamine + Undecaprenylphosphate ⇌ Undecaprenyl diphospho N-acetyl-glucosamine + UMP in the cytosol. Udp-N-Acetyl-D-Glucosamine:Undecaprenyl-Phosphate N-Acetyl-D-Glucosamine Phosphotransferase (EC 2.7.8.33), encoded by stc:str0163.

Pentose and glucuronate interconversions
- D-Altronate + NAD ⇌ D-Tagaturonate + NADH + H+ in the cytosol. D-Altronate:NAD+ 3-oxidoreductase (EC 1.1.1.58), encoded by sbu:SpiBuddy_3010.
- UTP + Glucose-1-phosphate ⇌ PPi + UDP-glucose in the cytosol. GALU (EC 2.7.7.9), encoded by stc:str1833.

Carbon fixation pathways in prokaryotes
- NAD + Succinate ⇌ NADH + H+ + Fumarate in the cytosol. Nadh-Dependent Fumarate Reductase (EC 1.3.1.6), encoded by hth:HTH_1512.

Synthesis and degradation of ketone bodies
- Acetoacetyl-CoA + H2O + Acetyl-CoA → CoA + H+ + HMG-CoA in the cytosol. Hydroxymethylglutaryl Coa Synthase, Mitochondrial (EC 2.3.3.10, 4.1.3.5), encoded by ste:STER_0621.

trehalose degradation I (low osmolarity)
- H2O + Trehalose 6-phosphate ⇌ beta-D-Glucose + beta-D-Glucose 6-phosphate in the cytosol. R06113 (EC 3.2.1.122, 3.2.1.93), encoded by ssr:SALIVB_2021.

Phosphonate and phosphinate metabolism
- Demethylphosphinothricin + Acetyl-CoA ⇌ N-Adpt + CoA + H+ in the cytosol. acetyl-CoA:demethylphosphinothricin N-acetyltransferase (EC 2.3.1.-, 2.3.1.183), encoded by ag:CAA35093.

Polyketide sugar unit biosynthesis
- dTDP-3-amino-3,4,6-trideoxy-alpha-D-glucose + 2 S-Adenosyl-L-methionine → dTDP-alpha-D-desosamine + 2 S-Adenosyl-homocysteine + 2 H+ in the cytosol. S-Adenosyl-L-Methionine:Dtdp-3-Amino-3,4,6-Trideoxy-Alpha-D-Glucopyranose 3-N,N-Dimethyltransferase (EC 2.1.1.234), encoded by sen:SACE_0718.

cyanate degradation
- H+ + H2CO3 ⇌ H2O + CO2 in the cytosol. Carbonic acid hydro-lyase (EC 4.2.1.1), encoded by stc:str1820 or stl:stu1658.

Sphingolipid metabolism
- Sulfatide + H2O ⇌ Cerebroside + Sulfate + H+ in the cytosol. Sulfatide sulfohydrolase (EC 3.1.6.1, 3.1.6.8), encoded by vir:X953_15095.
- LacCer + H2O ⇌ alpha-D-Galactose + Glucocerebroside in the cytosol. R06099 (EC 3.2.1.23), encoded by stc:str1397.

Steroid hormone biosynthesis
- Estrone 3-sulfate + H2O → Estrone + Sulfate + H+ in the cytosol. Estrone 3-sulfate sulfohydrolase (EC 3.1.6.1, 3.1.6.2), encoded by vir:X953_15095.

superpathway of seleno-compound metabolism
- O-Acetyl-L-serine + Selenide ⇌ Acetate + Selenocysteine in the cytosol. O3-Acetyl-L-serine acetate-lyase (adding hydrogen sulfide) (EC 2.5.1.47), encoded by sths:AVT04_03065 or stc:str0846.

Biosynthesis of siderophore group nonribosomal peptides
- Isochorismate → SALC + Pyruvate in the cytosol. Isochorismate Pyruvate-Lyase (Salicylate-Forming) (EC 4.2.99.21), encoded by sths:AVT04_07045.

Cyanoamino acid metabolism
- H2O + (R)-Prunasin ⇌ Mandelonitrile + ALPHA-D-GLUCOSE in the cytosol. (R)-Prunasin beta-D-glucohydrolase (EC 3.2.1.118), encoded by now:GBF35_11770.
- (R)-Prunasin + ALPHA-D-GLUCOSE ⇌ (R)-Amygdalin + H2O in the cytosol. amygdalin beta-glucosidase (EC 3.2.1.117), encoded by now:GBF35_11770.

glycerol degradation V
- Glycerone + Phosphoenolpyruvate → Pyruvate + Glycerone-phosphate in the cytosol. Phosphoenolpyruvate:glycerone phosphotransferase (EC 2.7.1.121), encoded by cai:Caci_1098.

lactose degradation II
- 3-Ketolactose + H2O ⇌ 3-Keto-beta-D-galactose + beta-D-Glucose in the cytosol. 3-Ketolactose Hydrolase (EC 3.2.1.23), encoded by stc:str1397.

L-lysine biosynthesis I
- Pyruvate + L-Aspartate4-semialdehyde → Dihydrodipicolinate + 2 H2O + H+ in the cytosol. L-Aspartate-4-Semialdehyde Hydro-Lyase (Adding Pyruvate And Cyclizing) (EC 4.2.1.52), no gene assigned.

iron reduction and absorption
- 2 Fe2+ [extracellular] ⇌ 2 Fe2+ [cytosol]. RXN-9458.ce, no gene assigned.

assimilatory sulfate reduction II
- 6 Oxidized-ferredoxins + 3 H2O + H2S ⇌ 6 Reduced-ferredoxins + 6 H+ + Sulfite in the cytosol. SULFITE-REDUCTASE-FERREDOXIN-RXN (EC 1.8.7.1), no gene assigned.

L-methionine biosynthesis IV (archaea)
- 3 H+ + H2S + L-Aspartate4-semialdehyde + 2 Reduced-ferredoxins ⇌ H2O + Homocysteine + 2 Oxidized-ferredoxins in the cytosol. rxn41427_c (EC 2.8.1.m), no gene assigned.

Monoterpenoid biosynthesis
- H2O + Geranyldiphosphate ⇌ Fenchyl alcohol + PPi + H+ in the cytosol. Geranyl-Diphosphate Diphosphate-Lyase [Cyclizing, (-)-Endo-Fenchol-Forming] (EC 4.2.3.10), no gene assigned.

rubber biosynthesis
- Isopentenyldiphosphate + Farnesyldiphosphate → trans,trans,cis-Geranylgeranyl diphosphate + PPi + H+ in the cytosol. Farnesyl Diphosphate:Isopentenyl Diphosphate Farnesyl Cistransferase (EC 2.5.1.-), no gene assigned.

nitrate reduction I (denitrification)
- Nitrite [extracellular] + Nitrate [extracellular] ⇌ Nitrite [cytosol] + Nitrate [cytosol]. nitrate transport in via nitrite antiport, no gene assigned.

poly(ribitol phosphate) wall teichoic acid biosynthesis I (B. subtilis)
- Undecaprenyl diphospho N-acetyl-glucosamine + UDP-N-acetyl-D-mannosamine ⇌ N-Acetyl-beta-D-mannosaminyl-1,4-N-acetyl-D- glucosaminyldiphosphoundecaprenol + UDP in the cytosol. Udp-N-Acetyl-D-Mannosamine:N-Acetyl-Beta-D-Glucosaminyldiphosphoundecaprenol Beta-1,4-N-Acetylmannosaminyltransferase (EC 2.4.1.187), no gene assigned.

indole-3-acetate degradation
- O2 + 3 H+ + Anthranilate + NADH-P-OR-NOP ⇌ CO2 + NH3 + Catechol + NAD(P)+ in the cytosol. Anthranilate Hydroxylase (EC 1.14.12.1), no gene assigned.

capsaicin biosynthesis
- Isobutyryl-CoA + 9 NADPH + 8 H+ + 2 Malonyl-acyl-carrierprotein- ⇌ (E)-8-methyl-6-nonenoate + 5 H2O + 9 NADP + CoA + 2 ACP in the cytosol. rxn41088_c, no gene assigned.
- 3 H2O + H+ + Isobutyryl-CoA + 2 Malonyl-acyl-carrierprotein- ⇌ 4 O2 + CoA + 2 ACP + (E)-8-methyl-6-nonenoate in the cytosol. RXN-8926, no gene assigned.

4-aminophenol degradation
- H2O + H+ + p-Aminophenol ⇌ NH3 + Quinol in the cytosol. benzene-1,4-diol synthase (EC 3.5.4.-), no gene assigned.

Bisphenol degradation
- H2O + 4-Hydroxyphenylacetate ⇌ Acetate + Quinol in the cytosol. aryl-ester hydrolase (EC 3.1.1.-, 3.1.1.2), no gene assigned.

pyoverdine I biosynthesis
- 2 N5-formyl-N5-hydroxy-L-ornithine + L-Glutamate + L-Lysine + L-Arginine + 2 L-Serine + L-Tyrosine + 2 L-Threonine + L-2,4-Diaminobutyrate ⇌ ferribactin + 12 H2O in the cytosol. RXN-11126, no gene assigned.
- 11 ATP + L-Glutamate + L-Lysine + L-Arginine + 2 L-Serine + L-Tyrosine + 2 L-Threonine + L-2,4-Diaminobutyrate + 2 N5-formyl-N5-hydroxy-L-ornithine ⇌ H2O + 11 PPi + 11 AMP + 22 H+ + ferribactin in the cytosol. rxn42091_c, no gene assigned.

nitrate reduction V (assimilatory)
- 4 H+ + Nitrite + 3 NADH-P-OR-NOP ⇌ 2 H2O + NH3 + 3 NAD(P)+ in the cytosol. Nitrite reductase (NAD(P)H) (EC 1.7.1.4), no gene assigned.

archaetidylserine and archaetidylethanolamine biosynthesis
- (2S)-2,3-bis{[(3R,7R,11R)-3,7,11,15-tetramethylhexadecyl]oxy}propyl phosphate + 8 NAD(P)+ ⇌ 2,3-Bis-O-(geranylgeranyl)glycerol 1-phosphate + 8 H+ + 8 NADH-P-OR-NOP in the cytosol. rxn46348_c (EC 1.3.1.101), no gene assigned.
- 16 Oxidized-ferredoxins + (2S)-2,3-bis{[(3R,7R,11R)-3,7,11,15-tetramethylhexadecyl]oxy}propyl phosphate ⇌ 16 H+ + 2,3-Bis-O-(geranylgeranyl)glycerol 1-phosphate + 16 Reduced-ferredoxins in the cytosol. rxn45744_c, no gene assigned.

nitrogen fixation I (ferredoxin)
- 16 H2O + 16 ATP + N2 + 8 Reduced-ferredoxins ⇌ 16 ADP + 16 Phosphate + 2 NH3 + 6 H+ + H2 + 8 Oxidized-ferredoxins in the cytosol. NITROGENASE-RXN (EC 1.18.6.1), no gene assigned.

hydrogen production I
- NAD + 2 H2 + 2 Oxidized-ferredoxins ⇌ NADH + 3 H+ + 2 Reduced-ferredoxins in the cytosol. bifurcating [FeFe] hydrogenase (EC 1.12.1.4), no gene assigned.